One subsystem of AGORA2 Salmonella enterica subsp enterica serovar Enteritidis str 2010K 2599, a genome-scale metabolic model of Salmonella enterica subsp enterica serovar Enteritidis str 2010K 2599, version 2.01: 4 reactions and 3 genes.

- Dimethylallyl diphosphate + Isopentenyl diphosphate → Geranyl diphosphate + Diphosphate in the cytosol. Dimethylallyltranstransferase (EC 2.5.1.1), encoded by unknown gene and YS1_RS0107535 and YS1_RS0117935 and unknown gene.
- Geranyl diphosphate + Isopentenyl diphosphate → Farnesyl diphosphate + Diphosphate in the cytosol. Geranyltranstransferase (EC 2.5.1.10), encoded by unknown gene and YS1_RS0107535 and YS1_RS0117935 and unknown gene.
- Farnesyl diphosphate + Isopentenyl diphosphate → 2-trans,6-trans,10-trans-geranylgeranyl diphosphate(3-) + Diphosphate in the cytosol. Farnesyltranstransferase (EC 2.5.1.29), encoded by YS1_RS0117935.
- Farnesyl diphosphate + Isopentenyl diphosphate → Diphosphate + trans,trans,cis-Geranylgeranyl diphosphate in the cytosol. Farnesyltranstransferase (Trans, Trans, Cis-Geranylgeranyl Diphosphate-Generating) (EC 2.5.1.-), encoded by YS1_RS0115840.

Subsystem: Cholesterol metabolism